Cardiolipin Biosynthesis CL(15:0/i-15:0/i-20:0/24:0) (SMP0301105, PW306748)

Organism: Mus musculus
Category: Metabolite Pathway / Metabolic
Propagated by homology from PW224777

Description:
Cardiolipin (CL) is an important component of the inner mitochondrial membrane where it constitutes about 20% of the total lipid composition. It is essential for the optimal function of numerous enzymes that are involved in mitochondrial energy metabolism (Wikipedia). Cardiolipin biosynthesis occurs mainly in the mitochondria, but there also exists an alternative synthesis route for CDP-diacylglycerol that takes place in the endoplasmic reticulum. This second route may supplement this pathway. All membrane-localized enzymes are coloured dark green in the image. First, dihydroxyacetone phosphate (or glycerone phosphate) from glycolysis is used by the cytosolic enzyme glycerol-3-phosphate dehydrogenase [NAD(+)] to synthesize sn-glycerol 3-phosphate. Second, the mitochondrial outer membrane enzyme glycerol-3-phosphate acyltransferase esterifies an acyl-group to the sn-1 position of sn-glycerol 3-phosphate to form 1-acyl-sn-glycerol 3-phosphate (lysophosphatidic acid or LPA). Third, the enzyme 1-acyl-sn-glycerol-3-phosphate acyltransferase converts LPA into phosphatidic acid (PA or 1,2-diacyl-sn-glycerol 3-phosphate) by esterifying an acyl-group to the sn-2 position of the glycerol backbone. PA is then transferred to the inner mitochondrial membrane to continue cardiolipin synthesis. Fourth, magnesium-dependent phosphatidate cytidylyltransferase catalyzes the conversion of PA into CDP-diacylglycerol. Fifth, CDP-diacylglycerol--glycerol-3-phosphate 3-phosphatidyltransferase synthesizes phosphatidylglycerophosphate (PGP). Sixth, phosphatidylglycerophosphatase and protein-tyrosine phosphatase dephosphorylates PGP to form phosphatidylglycerol (PG). Last, cardiolipin synthase catalyzes the synthesis of cardiolipin by transferring a phosphatidyl group from a second CDP-diacylglycerol to PG. It requires a divalent metal cation cofactor.

Proteins:
Glycerol-3-phosphate dehydrogenase [NAD(+)], cytoplasmic (Gpd1, P13707); Glycerol-3-phosphate dehydrogenase [NAD(+)], cytoplasmic (Gpd1, Q5DTS5); 1-Acyl-sn-glycerol-3-phosphate acyltransferase epsilon (Agpat5, Q9D1E8); 1-acyl-sn-glycerol-3-phosphate acyltransferase epsilon (Agpat5, Q8CGN6); Phosphatidate cytidylyltransferase 2 (Cds2, Q99L43); Phosphatidate cytidylyltransferase 2 (Cds2, Q6NSU1); CDP-diacylglycerol--glycerol-3-phosphate 3-phosphatidyltransferase, mitochondrial (Pgs1, Q8BHF7); CDP-diacylglycerol--glycerol-3-phosphate 3-phosphatidyltransferase, mitochondrial (Pgs1, Q8R4R7); Phosphatidylglycerophosphatase and protein-tyrosine phosphatase 1 (Ptpmt1, Q66GT5); Phosphatidylglycerophosphatase and protein-tyrosine phosphatase 1 (Ptpmt1, Q9D622); Glycerol-3-phosphate acyltransferase; Cardiolipin synthase

Genes in the diagram:
Gpam, Crls1

Metabolites:
CDP-DG(15:0/15:0); Coenzyme A; Cytidine monophosphate; Cytidine triphosphate; Dihydroxyacetone phosphate; Glycerol 3-phosphate; Hydrogen Ion; LysoPA(15:0/0:0); NAD; NADH; Oleoyl-CoA; PA(15:0/15:0); PG(16:0/16:0); PGP(15:0/15:0); Phosphate; Pyrophosphate; Tetradecanoyl-CoA ; Water

Reactions among these elements:
1. Dihydroxyacetone phosphate + NADH => Glycerol 3-phosphate + NAD; catalysed by Glycerol-3-phosphate dehydrogenase [NAD(+)], cytoplasmic (Gpd1)
2. CDP-DG(15:0/15:0) + Glycerol 3-phosphate => PGP(15:0/15:0) + Cytidine monophosphate; catalysed by CDP-diacylglycerol--glycerol-3-phosphate 3-phosphatidyltransferase, mitochondrial

References:
PMID 3027100, PMID 3755721, PMID 3015943, PMID 1721057, PMID 16682971, PMID 16141072